iCZ843_M_2 (abzuniga22/gem3): Sulfur metabolism
Organism: an organism or community that the file does not name
5 reactions and 2 genes.
The model file names no subsystems; reactions are grouped by the subsystem or pathway that their identifiers have in BiGG, VMH, KEGG or MetaCyc, so a group may be only a fragment of its pathway.

reaction | equation | compartment | EC | gene rule | PMID
sulfite oxidase | H2O + HSO3 + O2 => H+ + Hydrogen peroxide + Sulfate | cytoplasm | 1.8.3.1 | maker_Scaffold_512-augustus-gene-0.15 | -
sulfite oxidase, mitochondria | H2O + HSO3 + O2 => H+ + Hydrogen peroxide + Sulfate | mitochondrion | 1.8.3.1 | maker_Scaffold_512-augustus-gene-0.15 | -
Thiosulfate formation, spontaneous | HSO3 + Sulfur <=> H+ + Thiosulfate | extracellular | - | - | -
aryl-sulfate sulfohydrolase | Aryl sulfate + H2O => 2 H+ + Phenol + Sulfate | cytoplasm | - | - | -
3'-Phosphoadenylylsulfate:phenol sulfotransferase | 3'-Phosphoadenylyl sulfate + Phenol <=> Aryl sulfate + Adenosine 3',5'-bisphosphate | cytoplasm | - | maker_Scaffold_851-augustus-gene-0.49 | -